One subsystem of reduced_model_ZeLa_P4_Bio144 (LewisLabUCSD/iCHO3K), a genome-scale metabolic model of an organism or community that the file does not name: 4 reactions and 2 genes.

1. Cysteamine dioxygenase, EC 1.13.11.19
   o2 + cysteamine -> H+ + hypotaurine; 2-aminoethanesulfinic acid  (cytosol)
   Genes: LOC113833430

2. hypotaurine dehydrogenase
   h2o + NAD+ + hypotaurine; 2-aminoethanesulfinic acid -> H+ + NADH + taurine c2h7no3s  (cytosol)

3. cysteine dioxygenase, EC 1.13.11.20
   o2 + l-cysteine -> H+ + 3-sulfino-l-alanine  (cytosol)
   Genes: Cdo1

4. cysteinesulfinic acid oxidase
   o2 + 2 3-sulfino-l-alanine -> 2 l-cysteate  (cytosol)

Subsystem: TAURINE AND HYPOTAURINE METABOLISM